One subsystem of AGORA2 Enterococcus faecium VAN 342, a genome-scale metabolic model of Enterococcus faecium VAN 342, version 2.01: 4 reactions and 6 genes.

1. Ferroxidase, EC 1.16.3.1
   4 Fe2+ + 4 H+ + O2 -> 4 Fe3+ + 2 H2O  (cytosol)
   Genes: SKY_RS13050 or SKY_RS04935

2. GTP diphosphokinase, EC 2.7.6.5
   ATP + GTP -> AMP + Guanosine 3-diphosphate 5-triphosphate + H+  (cytosol)
   Genes: (SKY_RS17650 or SKY_RS11425) or SKY_RS11530

3. Riboflavin Kinase, EC 2.7.1.26
   ATP + Riboflavin -> ADP + FMN + H+  (cytosol)
   Genes: 1157470.3.1722_17_19.peg

4. FMN Adenylyltransferase, EC 2.7.7.2
   ATP + FMN + H+ -> FAD + Diphosphate  (cytosol)
   Genes: 1157470.3.1722_17_19.peg

Subsystem: Vitamin B2 metabolism